Fatty acid synthesis in an organism or community that the file does not name
Subsystem of NT5005 (franciscozorrilla/melanie_screen_GEMs), a genome-scale metabolic model of an organism or community that the file does not name. It holds 13 reactions and 5 genes.
The model file names no subsystems; reactions are grouped by the subsystem or pathway that their identifiers have in BiGG, VMH, KEGG or MetaCyc, so a group may be only a fragment of its pathway.

- Acetoacetyl-ACP + 11 H+ + 3 Malonyl-[acyl-carrier protein] + 8 NADPH => 3 Acyl carrier protein + 3 CO2 + Decanoyl-ACP (n-C10:0ACP) + 4 H2O + 8 NADP+ in the cytosol. Fatty acid biosynthesis (n-C10:0), encoded by NZ_CP022413_2_2085.
- Decanoyl-ACP (n-C10:0ACP) + 3 H+ + Malonyl-[acyl-carrier protein] + 2 NADPH => Acyl carrier protein + CO2 + Dodecanoyl-ACP (n-C12:0ACP) + H2O + 2 NADP+ in the cytosol. Fatty acid biosynthesis (n-C12:0), encoded by NZ_CP022413_2_2085.
- Dodecanoyl-ACP (n-C12:0ACP) + 3 H+ + Malonyl-[acyl-carrier protein] + 2 NADPH => Acyl carrier protein + CO2 + H2O + Myristoyl-ACP (n-C14:0ACP) + 2 NADP+ in the cytosol. Fatty acid biosynthesis (n-C14:0), encoded by NZ_CP022413_2_2085.
- 3 H+ + Malonyl-[acyl-carrier protein] + Myristoyl-ACP (n-C14:0ACP) + 2 NADPH => Acyl carrier protein + CO2 + H2O + 2 NADP+ + Palmitoyl-ACP (n-C16:0ACP) in the cytosol. Fatty acid biosynthesis (n-C16:0), encoded by NZ_CP022413_2_2085.
- 3 H+ + Malonyl-[acyl-carrier protein] + 2 NADPH + Palmitoyl-ACP (n-C16:0ACP) => Acyl carrier protein + CO2 + H2O + 2 NADP+ + Octadecanoyl-ACP (n-C18:0ACP) in the cytosol. Fatty acid biosynthesis (n-C18:0), encoded by NZ_CP022413_2_2085.
- 2 H+ + Malonyl-[acyl-carrier protein] + NADPH + Palmitoyl-ACP (n-C16:0ACP) => Acyl carrier protein + CO2 + H2O + NADP+ + Cis-octadec-11-enoyl-[acyl-carrier protein] (n-C18:1) in the cytosol. Fatty acid biosynthesis (n-C18:1), encoded by NZ_CP022413_2_2085.
- 2 H+ + Malonyl-[acyl-carrier protein] + NADPH + Palmitoyl-ACP (n-C16:0ACP) => (R)-3-Hydroxyoctadecanoyl-[acyl-carrier protein] + Acyl carrier protein + CO2 + NADP+ in the cytosol. KAS HP2, encoded by NZ_CP022413_2_2085.
- 2 H+ + Malonyl-[acyl-carrier protein] + Myristoyl-ACP (n-C14:0ACP) + NADPH => Acyl carrier protein + CO2 + H2O + Cis-hexadec-9-enoyl-[acyl-carrier protein] (n-C16:1) + NADP+ in the cytosol. Fatty acid biosynthesis (n-C16:1), encoded by NZ_CP022413_2_2085.
- 2 H+ + Malonyl-[acyl-carrier protein] + Myristoyl-ACP (n-C14:0ACP) + NADPH => R-3-hydroxypalmitoyl-[acyl-carrier protein] + Acyl carrier protein + CO2 + NADP+ in the cytosol. KAS HP, encoded by NZ_CP022413_2_2085.
- Dodecanoyl-ACP (n-C12:0ACP) + 2 H+ + Malonyl-[acyl-carrier protein] + NADPH => Acyl carrier protein + CO2 + H2O + NADP+ + Cis-tetradec-7-enoyl-[acyl-carrier protein] (n-C14:1) in the cytosol. Fatty acid biosynthesis (n-C14:1), encoded by NZ_CP022413_2_2085.
- Acetyl-CoA + 23 H+ + 8 Malonyl-CoA + 16 NADPH => 8 CO2 + 9 CoA + 7 H2O + 16 NADP+ + Octadecanoate (n-C18:0) in the cytosol. B-ketoacyl synthetase (octadecanoate) (EC 2.3.1.41), encoded by (NZ_CP022413_2_1097 and NZ_CP022413_2_2084 and NZ_CP022413_2_2085 and NZ_CP022413_2_2086) or (NZ_CP022413_2_2082 and NZ_CP022413_2_2084 and NZ_CP022413_2_2085 and NZ_CP022413_2_2086).
- Acetyl-CoA + 22 H+ + 8 Malonyl-CoA + 15 NADPH => 8 CO2 + 9 CoA + 7 H2O + 15 NADP+ + Octadecenoate (n-C18:1) in the cytosol. B-ketoacyl synthetase (n-C18:1), encoded by (NZ_CP022413_2_1097 and NZ_CP022413_2_2084 and NZ_CP022413_2_2085 and NZ_CP022413_2_2086) or (NZ_CP022413_2_2082 and NZ_CP022413_2_2084 and NZ_CP022413_2_2085 and NZ_CP022413_2_2086).
- Acetyl-CoA + 19 H+ + 7 Malonyl-CoA + 13 NADPH => 7 CO2 + 8 CoA + 6 H2O + Hexadecenoate (n-C16:1) + 13 NADP+ in the cytosol. B-ketoacyl synthetase (n-C16:1), encoded by (NZ_CP022413_2_1097 and NZ_CP022413_2_2084 and NZ_CP022413_2_2085 and NZ_CP022413_2_2086) or (NZ_CP022413_2_2082 and NZ_CP022413_2_2084 and NZ_CP022413_2_2085 and NZ_CP022413_2_2086).

Genes: NZ_CP022413_2_2085, NZ_CP022413_2_1097, NZ_CP022413_2_2084, NZ_CP022413_2_2086, NZ_CP022413_2_2082